One subsystem of 1232659.5 (emmamglass/PATHGENN), a genome-scale metabolic model of Haemophilus influenzae 2019: 12 reactions and 15 genes.
The model file names no subsystems; reactions are grouped by the subsystem or pathway that their identifiers have in BiGG, VMH, KEGG or MetaCyc, so a group may be only a fragment of its pathway.
The model names genes by KEGG entries, such as hiu:HIB_07420. These are probably homologs, not this organism's own genes.

- L-Fucose <-> L-Fuculose in the cytosol. L-Fucose Aldose-Ketose-Isomerase (EC 5.3.1.25, 5.3.1.3), encoded by hiu:HIB_07420.
- ATP + L-Fuculose <-> ADP + H+ + L-Fuculose1-phosphate in the cytosol. ATP:L-fuculose 1-phosphotransferase (EC 2.7.1.51), encoded by hia:H733_0495.
- L-Fuculose1-phosphate <-> Glycerone-phosphate + L-Lactaldehyde in the cytosol. L-Fuculose-1-Phosphate Lactaldehyde-Lyase (EC 4.1.2.17), encoded by hit:NTHI0866 or rpne:NCTC8284_00979.
- D-fructose-1-phosphate <-> D-Glyceraldehyde + Glycerone-phosphate in the cytosol. D-Fructose 1-phosphate D-glyceraldehyde-3-phosphate-lyase (EC 4.1.2.13), encoded by hit:NTHI0650.
- D-Mannitol + Protein N-pros-phosphohistidine <-> Protein histidine + 1-O-phosphonato-D-mannitol in the cytosol. Protein-N(pai)-phosphohistidine:sugar N(pai)-phosphotransferase (EC 2.7.1.69), encoded by hhl:Halha_0279 or dat:HRM2_08670.
- D-Fructose + Protein N-pros-phosphohistidine <-> D-fructose-1-phosphate + Protein histidine in the cytosol. Protein-N(pai)-phosphohistidine:sugar N(pai)-phosphotransferase (EC 2.7.1.69), encoded by hit:NTHI0573 or bthv:CQJ30_06945.
- ATP + D-fructose-1-phosphate <-> ADP + H+ + D-fructose-1,6-bisphosphate in the cytosol. Fructose-1-Phosphate Kinase (EC 2.7.1.56), encoded by hia:H733_0341.
- beta-D-Mannose + Protein N-pros-phosphohistidine <-> D-mannose-6-phosphate + Protein histidine in the cytosol. Protein-N(pai)-phosphohistidine:sugar N(pai)-phosphotransferase (EC 2.7.1.69), encoded by lalw:BTM29_03550.
- D-mannose-6-phosphate <-> 6-O-phosphonato-beta-D-fructofuranose in the cytosol. D-mannose-6-phosphate aldose-ketose-isomerase (EC 5.3.1.8), encoded by hia:H733_0771.
- D-Mannose1-phosphate <-> D-mannose-6-phosphate in the cytosol. D-Mannose 6-phosphate 1,6-phosphomutase (EC 5.4.2.8), encoded by hie:R2846_1585.
- Levan + H2O <-> D-Fructose in the cytosol. beta-D-Fructan fructohydrolase (EC 3.2.1.80), encoded by marf:CJ739_2575.
- D-Allose 6-phosphate <-> Allulose 6-phosphate in the cytosol. D-Allose-6-Phosphate Aldose-Ketose-Isomerase (EC 5.3.1.-), encoded by pcay:FRD00_24375.

Subsystem: Fructose and mannose metabolism